Polyketide sugar unit biosynthesis - Escherichia coli O157:H7 EDL933 (EHEC)
KEGG pathway ece00523
Organism: Escherichia coli O157:H7 EDL933 (EHEC) (Prokaryotes > Bacteria > Enterobacteria > Escherichia)
The steps and any description are KEGG's general ones. This genome's genes are matched to them by orthology.
Class: Metabolism > Metabolism of terpenoids and polyketides

dTDP-L-Rha biosynthesis, Glc-1P => dTDP-L-Rha (module M00793, partly present)
1) D-Glucose 1-phosphate => dTDP-glucose. dTTP + D-Glucose 1-phosphate <=> Diphosphate + dTDP-glucose (R02328, EC 2.7.7.24). Catalysed by glucose-1-phosphate thymidylyltransferase: rffH (Z5300).
2) dTDP-glucose => dTDP-4-oxo-6-deoxy-D-glucose. dTDP-glucose <=> dTDP-4-oxo-6-deoxy-D-glucose + H2O (R06513, EC 4.2.1.46). Catalysed by dTDP-glucose 4,6-dehydratase: rffG (Z5299).
3) dTDP-4-oxo-6-deoxy-D-glucose => dTDP-4-dehydro-beta-L-rhamnose. Reaction R06514. No gene is listed for this step.
4) dTDP-4-dehydro-beta-L-rhamnose => dTDP-L-rhamnose. Reaction R02777. No gene is listed for this step.
